Glutathione metabolism in an organism or community that the file does not name
Subsystem of iMF721 (SophiaSantos/DesignOptimizationMicrobialCommunities), a genome-scale metabolic model of an organism or community that the file does not name. It holds 10 reactions.
The model file names no subsystems; reactions are grouped by the subsystem or pathway that their identifiers have in BiGG, VMH, KEGG or MetaCyc, so a group may be only a fragment of its pathway.

1. S-adenosylmethioninamine:cadaverine 3-aminopropyltransferase (rxn12049), EC 2.5.1.16
   S-Adenosylmethioninamine_C14H24N6O3S + Pentamethylenediamine_C5H16N2 ⇌ H+ + 5-Methylthioadenosine + Aminopropylcadaverine_C8H24N3  (cytosol)

2. gamma-L-Glutamyl-L-cysteinyl-glycine:spermidine ligase (ADP-forming) (rxn01403), EC 6.3.1.8, 6.3.1.9
   ATP_C10H13N5O13P3 + GSH_C10H16N3O6S + Spermidine_C7H22N3 → H+ + Glutathionylspermidine_C17H36N6O5S + Phosphate_HO4P + ADP_C10H13N5O10P2  (cytosol)

3. gamma-L-Glutamyl-L-cysteinyl-glycine:spermidine amidase (rxn01404), EC 3.5.1.-, 3.5.1.78
   H2O_H2O + Glutathionylspermidine_C17H36N6O5S ⇌ GSH_C10H16N3O6S + Spermidine_C7H22N3  (cytosol)

4. glutathione hydralase (periplasmic) (rxn00350), EC 2.3.2.2, 3.4.19.13
   H2O_H2O + GSH_C10H16N3O6S ⇌ L-Glutamate_C5H8NO4 + Cys-Gly  (cytosol)

5. membrane alanyl aminopeptidase (rxn00650), EC 3.4.11.1, 3.4.11.2, 3.4.11.23
   H2O_H2O + Cys-Gly ⇌ L-Cysteine + Glycine  (cytosol)

6. L-Glutamate:L-cysteine gamma-ligase (ADP-forming) (rxn00646), EC 6.3.2.2
   L-Glutamate_C5H8NO4 + ATP_C10H13N5O13P3 + L-Cysteine → H+ + gamma-Glutamylcysteine_C8H13N2O5S + Phosphate_HO4P + ADP_C10H13N5O10P2  (cytosol)

7. gamma-L-Glutamyl-L-cysteine:glycine ligase (ADP-forming) (rxn00351), EC 6.3.2.3
   ATP_C10H13N5O13P3 + gamma-Glutamylcysteine_C8H13N2O5S + Glycine → H+ + GSH_C10H16N3O6S + Phosphate_HO4P + ADP_C10H13N5O10P2  (cytosol)

8. Glutathione:hydrogen-peroxide oxidoreductase (rxn00205), EC 1.11.1.9
   H2O2_H2O2 + 2 GSH_C10H16N3O6S ⇌ Oxidized glutathione + 2 H2O_H2O  (cytosol)

9. glutathione:NADP+ oxidoreductase (rxn00086), EC 1.6.4.2, 1.8.1.7
   Oxidized glutathione + H+ + NADPH_C21H27N7O17P3 → NADP_C21H26N7O17P3 + 2 GSH_C10H16N3O6S  (cytosol)

10. rxn12003, EC 3.4.11.1, 3.4.11.2, 3.4.11.23
   H2O_H2O + R-S-Cysteinylglycine_C13H16O2 ⇌ S-Substituted L-cysteine_C3H5NO2RS + Glycine  (cytosol)